One subsystem of E. coli iJR904 (bioasp/meneco-pp), a genome-scale metabolic model of an organism or community that the file does not name: 8 reactions.
The model file names no subsystems; reactions are grouped by the subsystem or pathway that their identifiers have in BiGG, VMH, KEGG or MetaCyc, so a group may be only a fragment of its pathway.

reaction | equation | compartment | EC | gene rule | PMID
D-LACtex | lac-D [extraorganism] <=> lac-D [periplasm] | several | - | - | -
D-LACt2pp | H+ [periplasm] + lac-D [periplasm] <=> H+ [cytosol] + lac-D [cytosol] | several | - | - | -
DsbA protein reoxidation reaction (aerobic) | Ubiquinone-8 [cytosol] + Periplasmic protein disulfide isomerase I (reduced) [periplasm] => Periplasmic protein disulfide isomerase I (oxidized) [periplasm] + Ubiquinol-8 [cytosol] | several | - | - | -
DsbA protein reoxidation reaction (anaerobic) | Menaquinone 8 [cytosol] + Periplasmic protein disulfide isomerase I (reduced) [periplasm] => Periplasmic protein disulfide isomerase I (oxidized) [periplasm] + Menaquinol 8 [cytosol] | several | - | - | -
GLCtexi | glc-D [extraorganism] => glc-D [periplasm] | several | - | - | -
INSt2rpp | H+ [periplasm] + Inosine [periplasm] <=> H+ [cytosol] + Inosine [cytosol] | several | - | - | -
L-LACtex | lac-L [extraorganism] <=> lac-L [periplasm] | several | - | - | -
L-LACt2rpp | H+ [periplasm] + lac-L [periplasm] <=> H+ [cytosol] + lac-L [cytosol] | several | - | - | -

Subsystem: Transport